Biosynthesis of secondary metabolites - Pseudomonas aeruginosa PA1 (part 2 of 3)
KEGG pathway paep01110
Organism: Pseudomonas aeruginosa PA1 (Prokaryotes > Bacteria > other Gammaproteobacteria > Pseudomonas)
Derived from the reference map by orthology, which does not show that the pathway is active here.

C5 isoprenoid biosynthesis, non-mevalonate pathway (module M00096, partly present):
1. D-Glyceraldehyde 3-phosphate + Pyruvate <=> 1-Deoxy-D-xylulose 5-phosphate. Pyruvate + D-Glyceraldehyde 3-phosphate <=> 1-Deoxy-D-xylulose 5-phosphate + CO2 (R05636, EC 2.2.1.7). Catalysed by 1-deoxy-D-xylulose-5-phosphate synthase: PA1S_04610.
2. 1-Deoxy-D-xylulose 5-phosphate <=> 2-C-Methyl-D-erythritol 4-phosphate. 2-C-Methyl-D-erythritol 4-phosphate + NADP+ <=> 1-Deoxy-D-xylulose 5-phosphate + NADPH + H+ (R05688, EC 1.1.1.267). Catalysed by 1-deoxy-D-xylulose-5-phosphate reductoisomerase: PA1S_07160.
3. 2-C-Methyl-D-erythritol 4-phosphate <=> 4-(Cytidine 5'-diphospho)-2-C-methyl-D-erythritol. 2-C-Methyl-D-erythritol 4-phosphate + CTP <=> 4-(Cytidine 5'-diphospho)-2-C-methyl-D-erythritol + Diphosphate (R05633, EC 2.7.7.60). Catalysed by 2-C-methyl-D-erythritol 4-phosphate cytidylyltransferase: ispD (PA1S_07245).
4. 4-(Cytidine 5'-diphospho)-2-C-methyl-D-erythritol <=> 2-Phospho-4-(cytidine 5'-diphospho)-2-C-methyl-D-erythritol. 4-(Cytidine 5'-diphospho)-2-C-methyl-D-erythritol + ATP <=> 2-Phospho-4-(cytidine 5'-diphospho)-2-C-methyl-D-erythritol + ADP (R05634, EC 2.7.1.148). Catalysed by 4-diphosphocytidyl-2-C-methyl-D-erythritol kinase: PA1S_25300.
5. 2-Phospho-4-(cytidine 5'-diphospho)-2-C-methyl-D-erythritol <=> 2-C-Methyl-D-erythritol 2,4-cyclodiphosphate. 2-Phospho-4-(cytidine 5'-diphospho)-2-C-methyl-D-erythritol <=> 2-C-Methyl-D-erythritol 2,4-cyclodiphosphate + CMP (R05637, EC 4.6.1.12). Catalysed by 2-C-methyl-D-erythritol 2,4-cyclodiphosphate synthase: ispF (PA1S_07275).
6. 2-C-Methyl-D-erythritol 2,4-cyclodiphosphate <=> 1-Hydroxy-2-methyl-2-butenyl 4-diphosphate. 2-C-Methyl-D-erythritol 2,4-cyclodiphosphate + 2 Reduced ferredoxin <=> 1-Hydroxy-2-methyl-2-butenyl 4-diphosphate + H2O + 2 Oxidized ferredoxin (R08689, EC 1.17.7.1). Catalysed by (E)-4-hydroxy-3-methylbut-2-enyl-diphosphate synthase: PA1S_06040. Alternatively: 1-Hydroxy-2-methyl-2-butenyl 4-diphosphate + H2O + Oxidized flavodoxin <=> 2-C-Methyl-D-erythritol 2,4-cyclodiphosphate + Reduced flavodoxin (R10859, EC 1.17.7.3). Catalysed by (E)-4-hydroxy-3-methylbut-2-enyl-diphosphate synthase: PA1S_06040.
7. 1-Hydroxy-2-methyl-2-butenyl 4-diphosphate <=> Isopentenyl diphosphate. 1-Hydroxy-2-methyl-2-butenyl 4-diphosphate + 2 Reduced ferredoxin + 2 H+ <=> Isopentenyl diphosphate + 2 Oxidized ferredoxin + H2O (R05884, EC 1.17.7.4). Catalysed by 4-hydroxy-3-methylbut-2-en-1-yl diphosphate reductase: ispH (PA1S_24710).
8. Isopentenyl diphosphate <=> Dimethylallyl diphosphate. Reaction R01123. No gene is listed for this step.

Lysine biosynthesis, DAP aminotransferase pathway, aspartate => lysine (module M00527, partly present):
1. L-Aspartate <=> 4-Phospho-L-aspartate. Reaction R00480 (PA1S_21920), as in step 1 of module M00018.
2. 4-Phospho-L-aspartate <=> L-Aspartate 4-semialdehyde. Reaction R02291 (PA1S_09780), as in step 2 of module M00018.
3. L-Aspartate 4-semialdehyde <=> (2S,4S)-4-Hydroxy-2,3,4,5-tetrahydrodipicolinate. L-Aspartate 4-semialdehyde + Pyruvate <=> (2S,4S)-4-Hydroxy-2,3,4,5-tetrahydrodipicolinate + H2O (R10147, EC 4.3.3.7). Catalysed by 4-hydroxy-tetrahydrodipicolinate synthase: PA1S_01150, PA1S_03880, PA1S_20920.
4. (2S,4S)-4-Hydroxy-2,3,4,5-tetrahydrodipicolinate <=> 2,3,4,5-Tetrahydrodipicolinate. 2,3,4,5-Tetrahydrodipicolinate + NAD+ + H2O <=> (2S,4S)-4-Hydroxy-2,3,4,5-tetrahydrodipicolinate + NADH + H+ (R04198, EC 1.17.1.8). Catalysed by 4-hydroxy-tetrahydrodipicolinate reductase: PA1S_25805. Alternatively: 2,3,4,5-Tetrahydrodipicolinate + NADP+ + H2O <=> (2S,4S)-4-Hydroxy-2,3,4,5-tetrahydrodipicolinate + NADPH + H+ (R04199, EC 1.17.1.8). Catalysed by 4-hydroxy-tetrahydrodipicolinate reductase: PA1S_25805.
5. 2,3,4,5-Tetrahydrodipicolinate <=> LL-2,6-Diaminoheptanedioate. Reaction R07613. No gene is listed for this step.
6. LL-2,6-Diaminoheptanedioate <=> meso-2,6-Diaminoheptanedioate (R02735, EC 5.1.1.7). Catalysed by diaminopimelate epimerase: PA1S_28545.
7. meso-2,6-Diaminoheptanedioate <=> L-Lysine. meso-2,6-Diaminoheptanedioate <=> L-Lysine + CO2 (R00451, EC 4.1.1.20). Catalysed by diaminopimelate decarboxylase: PA1S_28540.

Glyoxylate cycle (module M00012, partly present):
1. Acetyl-CoA + Oxaloacetate <=> Citrate. Citrate + CoA <=> Acetyl-CoA + H2O + Oxaloacetate (R00351, EC 2.3.3.1, 2.3.3.5). Catalysed by citrate synthase: gltA (PA1S_18115); 2-methylcitrate synthase: PA1S_22675.
2. Citrate <=> cis-Aconitate. Citrate <=> cis-Aconitate + H2O (R01325, EC 4.2.1.3). Catalysed by aconitate hydratase 2 / 2-methylisocitrate dehydratase: PA1S_17060; aconitate hydratase A / 2-methylisocitrate dehydratase: PA1S_18210.
3. cis-Aconitate <=> Isocitrate. Isocitrate <=> cis-Aconitate + H2O (R01900, EC 4.2.1.3). Catalysed by aconitate hydratase 2 / 2-methylisocitrate dehydratase: PA1S_17060; aconitate hydratase A / 2-methylisocitrate dehydratase: PA1S_18210.
4. Isocitrate <=> Glyoxylate. Isocitrate <=> Succinate + Glyoxylate (R00479, EC 4.1.3.1). Catalysed by isocitrate/methylisocitrate lyase: PA1S_12435.
5. Acetyl-CoA + Glyoxylate <=> (S)-Malate. (S)-Malate + CoA <=> Acetyl-CoA + H2O + Glyoxylate (R00472, EC 2.3.3.9). Catalysed by malate synthase: PA1S_02440.
6. (S)-Malate <=> Oxaloacetate. Reaction R00342. No gene is listed for this step.

Trehalose biosynthesis, D-glucose-1P => trehalose (module M00565, partly present):
1. D-Glucose 1-phosphate <=> ADP-glucose. Reaction R00948. No gene is listed for this step.
2. ADP-glucose <=> Amylose. ADP-glucose + Amylose <=> ADP + Amylose (R02421, EC 2.4.1.21). Catalysed by starch synthase: PA1S_14870.
3. Amylose <=> Starch (R02110, EC 2.4.1.18). Catalysed by 1,4-alpha-glucan branching enzyme: PA1S_14930.
4. Starch <=> Maltodextrin. Starch + n H2O <=> (n+1) Maltodextrin (R11261, EC 3.2.1.68). Catalysed by isoamylase: PA1S_14895.
5. Maltodextrin <=> 1-alpha-D-[(1->4)-alpha-D-Glucosyl](n-1)-alpha-D-glucopyranoside (R01824, EC 5.4.99.15). Catalysed by (1->4)-alpha-D-glucan 1-alpha-D-glucosylmutase: PA1S_14885.
6. 1-alpha-D-[(1->4)-alpha-D-Glucosyl](n-1)-alpha-D-glucopyranoside <=> alpha,alpha-Trehalose. 1-alpha-D-[(1->4)-alpha-D-Glucosyl](n-1)-alpha-D-glucopyranoside + H2O <=> alpha,alpha-Trehalose + Maltodextrin (R11256, EC 3.2.1.141). Catalysed by maltooligosyltrehalose trehalohydrolase: PA1S_14875.

Ornithine-ammonia cycle (module M00978, partly present):
1. Ammonia <=> L-Glutamine. ATP + L-Glutamate + Ammonia <=> ADP + Orthophosphate + L-Glutamine (R00253, EC 6.3.1.2). Catalysed by glutamine synthetase: PA1S_01485, PA1S_01495, PA1S_08565, PA1S_15485, PA1S_18190, glnA (PA1S_27715), PA1S_29730, PA1S_29800.
2. L-Glutamine <=> Carbamoyl phosphate. 2 ATP + L-Glutamine + HCO3- + H2O <=> 2 ADP + Orthophosphate + L-Glutamate + Carbamoyl phosphate (R00575, EC 6.3.5.5). Catalysed by carbamoyl-phosphate synthase large subunit: carB (PA1S_25790); carbamoyl-phosphate synthase small subunit: PA1S_25800.
3. Carbamoyl phosphate <=> L-Citrulline. Carbamoyl phosphate + L-Ornithine <=> Orthophosphate + L-Citrulline (R01398, EC 2.1.3.3). Catalysed by ornithine carbamoyltransferase: PA1S_07735, PA1S_28000.
4. L-Citrulline <=> N-(L-Arginino)succinate. ATP + L-Citrulline + L-Aspartate <=> AMP + Diphosphate + N-(L-Arginino)succinate (R01954, EC 6.3.4.5). Catalysed by argininosuccinate synthase: PA1S_07795.
5. N-(L-Arginino)succinate <=> L-Arginine. N-(L-Arginino)succinate <=> Fumarate + L-Arginine (R01086, EC 4.3.2.1). Catalysed by argininosuccinate lyase: PA1S_28465.
6. L-Arginine <=> CO2 + Ammonia. Reaction R13308. No gene is listed for this step.

C10-C20 isoprenoid biosynthesis, bacteria (module M00364, partly present):
1. Dimethylallyl diphosphate + Isopentenyl diphosphate <=> Geranyl diphosphate. Dimethylallyl diphosphate + Isopentenyl diphosphate <=> Diphosphate + Geranyl diphosphate (R01658, EC 2.5.1.1). Catalysed by geranylgeranyl diphosphate synthase, type II: PA1S_04615.
2. Geranyl diphosphate + Isopentenyl diphosphate <=> trans,trans-Farnesyl diphosphate. Geranyl diphosphate + Isopentenyl diphosphate <=> Diphosphate + trans,trans-Farnesyl diphosphate (R02003, EC 2.5.1.10). Catalysed by geranylgeranyl diphosphate synthase, type II: PA1S_04615.
3. trans,trans-Farnesyl diphosphate + Isopentenyl diphosphate <=> Geranylgeranyl diphosphate. trans,trans-Farnesyl diphosphate + Isopentenyl diphosphate <=> Diphosphate + Geranylgeranyl diphosphate (R02061, EC 2.5.1.29). Catalysed by geranylgeranyl diphosphate synthase, type II: PA1S_04615.

Further reactions:
- 3-Oxo-OPC8-CoA <=> OPC6-CoA. OPC6-CoA + Acetyl-CoA <=> CoA + 3-Oxo-OPC8-CoA (R07891, EC 2.3.1.16). Catalysed by acetyl-CoA acyltransferase: PA1S_08045, fadA (PA1S_10325), PA1S_10700.
- 3-Oxo-OPC6-CoA <=> OPC4-CoA. OPC4-CoA + Acetyl-CoA <=> CoA + 3-Oxo-OPC6-CoA (R07895, EC 2.3.1.16). Catalysed by acetyl-CoA acyltransferase: PA1S_08045, fadA, PA1S_10700.
- 3-Oxo-OPC4-CoA <=> (+)-7-Isojasmonic acid CoA. (+)-7-Isojasmonic acid CoA + Acetyl-CoA <=> CoA + 3-Oxo-OPC4-CoA (R07899, EC 2.3.1.16). Catalysed by acetyl-CoA acyltransferase: PA1S_08045, fadA, PA1S_10700.
- Acetyl-CoA <=> Acetoacetyl-CoA. 2 Acetyl-CoA <=> CoA + Acetoacetyl-CoA (R00238, EC 2.3.1.16, 2.3.1.9). Catalysed by acetyl-CoA C-acetyltransferase: PA1S_05205, PA1S_12870, PA1S_15690, PA1S_17325, PA1S_26000; acetyl-CoA acyltransferase: PA1S_08045, fadA, PA1S_10700.
- trans-Anhydromevalonate 5-phosphate <=> Isopentenyl phosphate. trans-Anhydromevalonate 5-phosphate <=> Isopentenyl phosphate + CO2 (R12895, EC 4.1.1.126). Catalysed by flavin prenyltransferase: PA1S_04735.
- Chorismate <=> Isochorismate (R01717, EC 5.4.4.2). Catalysed by salicylate biosynthesis isochorismate synthase: PA1S_03665.
- 1,4-Dihydroxy-2-naphthoyl-CoA <=> 1,4-Dihydroxy-2-naphthoate. 1,4-Dihydroxy-2-naphthoyl-CoA + H2O <=> 1,4-Dihydroxy-2-naphthoate + CoA (R07262, EC 3.1.2.28). Catalysed by 1,4-dihydroxy-2-naphthoyl-CoA hydrolase: PA1S_17925.
- 2-Phosphoglycolate <=> Glycolate. 2-Phosphoglycolate + H2O <=> Glycolate + Orthophosphate (R01334, EC 3.1.3.18). Catalysed by phosphoglycolate phosphatase: PA1S_00365, PA1S_03080, PA1S_10525.
- Glycolate + Oxygen <=> Glyoxylate + Hydrogen peroxide (R00475, EC 1.1.3.15). Catalysed by glycolate dehydrogenase FAD-linked subunit: PA1S_28930; glycolate dehydrogenase FAD-binding subunit: PA1S_28925; glycolate dehydrogenase iron-sulfur subunit: glcF (PA1S_28920).
- Hydrogen peroxide <=> Oxygen. 2 Hydrogen peroxide <=> Oxygen + 2 H2O (R00009, EC 1.11.1.6). Catalysed by catalase: PA1S_03640, katE (PA1S_14960), PA1S_25000.
- Glyoxylate + L-Glutamate <=> 2-Oxoglutarate + Glycine. Glycine + 2-Oxoglutarate <=> Glyoxylate + L-Glutamate (R00372, EC 2.6.1.-). Catalysed by 2-aminoadipate transaminase: PA1S_17740.
- Glycine <=> L-Serine. 5,10-Methylenetetrahydrofolate + Glycine + H2O <=> Tetrahydrofolate + L-Serine (R00945, EC 2.1.2.1). Catalysed by glycine hydroxymethyltransferase: glyA (PA1S_13390), glyA (PA1S_24945), glyA (PA1S_29255).
- Hydroxypyruvate <=> D-Glycerate. D-Glycerate + NAD+ <=> Hydroxypyruvate + NADH + H+ (R01388, EC 1.1.1.29, 1.1.1.81). Catalysed by glycerate dehydrogenase: PA1S_25075; glyoxylate/hydroxypyruvate/2-ketogluconate reductase: PA1S_05350.
- Hydroxypyruvate <=> D-Glycerate. D-Glycerate + NADP+ <=> Hydroxypyruvate + NADPH + H+ (R01392, EC 1.1.1.79, 1.1.1.81). Catalysed by glyoxylate/hydroxypyruvate/2-ketogluconate reductase: PA1S_05350.
- Glycine <=> Ammonia. Glycine + Tetrahydrofolate + NAD+ <=> 5,10-Methylenetetrahydrofolate + Ammonia + CO2 + NADH + H+ (R01221, EC 1.4.1.27). Catalysed by glycine cleavage system P protein (glycine dehydrogenase): PA1S_13385, PA1S_28210; dihydrolipoyl dehydrogenase: PA1S_14370, PA1S_18080, PA1S_26250; glycine cleavage system T protein (aminomethyltransferase): gcvT (PA1S_13400), PA1S_28220; glycine cleavage system H protein: PA1S_13380, PA1S_26055, PA1S_28215.
- Demethylmenaquinol <=> Menaquinol. Demethylmenaquinol + S-Adenosyl-L-methionine <=> Menaquinol + S-Adenosyl-L-homocysteine (R09736, EC 2.1.1.163). Catalysed by demethylmenaquinone methyltransferase / 2-methoxy-6-polyprenyl-1,4-benzoquinol methylase: ubiE.
- 3,4-Dihydroxy-L-phenylalanine <=> 4,5-seco-Dopa. 3,4-Dihydroxy-L-phenylalanine + Oxygen <=> 4,5-seco-Dopa (R08836, EC 1.13.11.-). Catalysed by 4,5-DOPA dioxygenase extradiol: PA1S_11220.
- D-Fructose 6-phosphate <=> D-Mannose 6-phosphate. D-Mannose 6-phosphate <=> D-Fructose 6-phosphate (R00772, EC 5.3.1.8). Catalysed by mannose-1-phosphate guanylyltransferase / mannose-6-phosphate isomerase: cpsB (PA1S_07665), PA1S_14460, PA1S_29450.
- D-Mannose 6-phosphate <=> D-Mannose 1-phosphate (R01818, EC 5.4.2.8). Catalysed by phosphomannomutase / phosphoglucomutase: PA1S_28765.
- D-Mannose 1-phosphate <=> GDP-mannose. GTP + D-Mannose 1-phosphate <=> Diphosphate + GDP-mannose (R00885, EC 2.7.7.13). Catalysed by mannose-1-phosphate guanylyltransferase / mannose-6-phosphate isomerase: cpsB, PA1S_14460, PA1S_29450.
- Anthraniloyl-CoA <=> 2-Methylquinolin-4-ol. Anthraniloyl-CoA + 2 Malonyl-CoA <=> 2-Methylquinolin-4-ol + 3 CO2 + 3 CoA (R12049, EC 2.3.1.-). Catalysed by acyl carrier protein: PA1S_08675, PA1S_10565, PA1S_16600.
- Indoleglycerol phosphate <=> Indole. Indoleglycerol phosphate <=> Indole + D-Glyceraldehyde 3-phosphate (R02340, EC 4.2.1.20). Catalysed by tryptophan synthase alpha chain: trpA; tryptophan synthase beta chain: PA1S_00185.
- L-Methionine <=> S-Adenosyl-L-methionine. Orthophosphate + Diphosphate + S-Adenosyl-L-methionine <=> ATP + L-Methionine + H2O (R00177, EC 2.5.1.6). Catalysed by S-adenosylmethionine synthetase: PA1S_02760.
- L-4-Hydroxyphenylglycine + L-Arginine + L-Serine <=> Nocardicin G. 5 ATP + 3 L-4-Hydroxyphenylglycine + L-Arginine + L-Serine + H2O <=> 5 AMP + 5 Diphosphate + Nocardicin G + L-4-Hydroxyphenylglycyl-L-arginine (R10880). Catalysed by MbtH protein: PA1S_13565.
- N6-Hydroxy-L-lysine <=> N6-Acetyl-N6-hydroxy-L-lysine. Acetyl-CoA + N6-Hydroxy-L-lysine <=> CoA + N6-Acetyl-N6-hydroxy-L-lysine (R03168, EC 2.3.1.102). Catalysed by acetyl CoA:N6-hydroxylysine acetyl transferase: PA1S_13480.
- Siroheme <=> 12,18-Didecarboxysiroheme. Siroheme <=> 12,18-Didecarboxysiroheme + 2 CO2 (R12000, EC 4.1.1.111). Catalysed by siroheme decarboxylase: PA1S_02585, PA1S_02590, PA1S_02595, PA1S_02600.
- L-Arogenate <=> L-Phenylalanine. L-Arogenate <=> L-Phenylalanine + H2O + CO2 (R00691, EC 4.2.1.51, 4.2.1.91). Catalysed by cyclohexadienyl dehydratase: PA1S_07940; chorismate mutase / prephenate dehydratase: PA1S_09550.
- 3-Dehydroshikimate <=> 3,4-Dihydroxybenzoate. 3-Dehydroshikimate <=> 3,4-Dihydroxybenzoate + H2O (R01627, EC 4.2.1.118). Catalysed by 3-dehydroshikimate dehydratase: PA1S_01245.
- L-Glutamate + L-Cysteine => gamma-L-Glutamyl-L-cysteine. ATP + L-Glutamate + L-Cysteine <=> ADP + Orthophosphate + gamma-L-Glutamyl-L-cysteine (R00894, EC 6.3.2.2). Catalysed by glutamate---cysteine ligase: PA1S_28160.
- trans,trans-Farnesyl diphosphate <=> di-trans,poly-cis-Undecaprenyl diphosphate. trans,trans-Farnesyl diphosphate + 8 Isopentenyl diphosphate <=> di-trans,poly-cis-Undecaprenyl diphosphate + 8 Diphosphate (R06447, EC 2.5.1.31). Catalysed by undecaprenyl diphosphate synthase: PA1S_07150.
- trans,trans-Farnesyl diphosphate <=> all-trans-Octaprenyl diphosphate. trans,trans-Farnesyl diphosphate + 5 Isopentenyl diphosphate <=> all-trans-Octaprenyl diphosphate + 5 Diphosphate (R09248, EC 2.5.1.90). Catalysed by octaprenyl-diphosphate synthase: PA1S_24770.
- Acyl-carrier protein + Malonyl-CoA <=> Malonyl-[acyl-carrier protein]. Malonyl-CoA + Acyl-carrier protein <=> CoA + Malonyl-[acyl-carrier protein] (R01626, EC 2.3.1.39). Catalysed by [acyl-carrier-protein] S-malonyltransferase: PA1S_10555.
- Acetyl-CoA <=> Malonyl-CoA. ATP + Acetyl-CoA + HCO3- <=> ADP + Orthophosphate + Malonyl-CoA (R00742, EC 6.4.1.2). Catalysed by acetyl-CoA carboxylase, biotin carboxylase subunit: PA1S_02500, PA1S_26345; acetyl-CoA carboxylase carboxyl transferase subunit alpha: PA1S_07215; acetyl-CoA carboxylase carboxyl transferase subunit beta: PA1S_09805; acetyl-CoA carboxylase biotin carboxyl carrier protein: PA1S_02495, PA1S_26340.
- Acetaldehyde <=> Acetate. Acetaldehyde + NAD+ + H2O <=> Acetate + NADH + H+ (R00710, EC 1.2.1.3). Catalysed by aldehyde dehydrogenase (NAD+): PA1S_26595; alcohol / (R,R)-butanediol / aldehyde dehydrogenase: PA1S_15115.
- Acetate <=> Acetyl-CoA. ATP + Acetate + CoA <=> AMP + Diphosphate + Acetyl-CoA (R00235, EC 6.2.1.1). Catalysed by acetyl-CoA synthetase: PA1S_12860, PA1S_22005, PA1S_25665.
- Propanoyl-CoA + Acetyl-CoA <=> 2-Methylacetoacetyl-CoA. Propanoyl-CoA + Acetyl-CoA <=> CoA + 2-Methylacetoacetyl-CoA (R00927, EC 2.3.1.16). Catalysed by acetyl-CoA acyltransferase: PA1S_08045, fadA, PA1S_10700.
- cis-beta-D-Glucosyl-2-hydroxycinnamate <=> cis-2-Hydroxycinnamate. cis-beta-D-Glucosyl-2-hydroxycinnamate + H2O <=> cis-2-Hydroxycinnamate + D-Glucose (R04998, EC 3.2.1.21). Catalysed by beta-glucosidase: PA1S_17375.
- Acetaldehyde <=> Acetate. Acetaldehyde + NADP+ + H2O <=> Acetate + NADPH + H+ (R00711, EC 1.2.1.-). Catalysed by aldehyde dehydrogenase: PA1S_04720, PA1S_15775.
- Malonyl-CoA <=> Dodecanoyl-[acyl-carrier protein]. Malonyl-CoA + Acetyl-CoA <=> Dodecanoyl-[acyl-carrier protein] (R11671). Catalysed by 3-oxoacyl-[acyl-carrier protein] reductase: PA1S_00950, PA1S_04385, fabG (PA1S_10560), PA1S_18680, fabG (PA1S_23845), fabG (PA1S_26005), PA1S_29810; enoyl-[acyl-carrier protein] reductase I: PA1S_16930; [acyl-carrier-protein] S-malonyltransferase: PA1S_10555.
- 4-Hydroxybenzoyl-CoA <=> 4-Hydroxybenzoate. 4-Hydroxybenzoyl-CoA + H2O <=> 4-Hydroxybenzoate + CoA (R01301, EC 3.1.2.23). Catalysed by 4-hydroxybenzoyl-CoA thioesterase: PA1S_21570.
- L-Aspartate <=> Oxaloacetate. L-Aspartate + 2-Oxoglutarate <=> Oxaloacetate + L-Glutamate (R00355, EC 2.6.1.1). Catalysed by aspartate aminotransferase: PA1S_22090.
- Oxaloacetate <=> Phosphoenolpyruvate. ATP + Oxaloacetate <=> ADP + Phosphoenolpyruvate + CO2 (R00341, EC 4.1.1.49). Catalysed by phosphoenolpyruvate carboxykinase (ATP): PA1S_28105.
- Pyruvate <=> Phosphoenolpyruvate. ATP + Pyruvate + H2O <=> AMP + Phosphoenolpyruvate + Orthophosphate (R00199, EC 2.7.9.2). Catalysed by pyruvate, water dikinase: PA1S_17145.
- Pyruvate <=> Phosphoenolpyruvate. ATP + Pyruvate <=> ADP + Phosphoenolpyruvate (R00200, EC 2.7.1.40). Catalysed by pyruvate kinase: PA1S_18535, PA1S_23535.
- Pyruvate <=> Acetyl-CoA. Pyruvate + CoA + NAD+ <=> Acetyl-CoA + CO2 + NADH + H+ (R00209, EC 1.2.1.104). Catalysed by pyruvate dehydrogenase E1 component: aceE (PA1S_27195); dihydrolipoyl dehydrogenase: PA1S_14370, PA1S_18080, PA1S_26250; pyruvate dehydrogenase E2 component (dihydrolipoyllysine-residue acetyltransferase): PA1S_04060, PA1S_27200.
- 4-Coumarate <=> 4-Hydroxystyrene. 4-Coumarate <=> 4-Hydroxystyrene + CO2 (R02952, EC 4.1.1.102). Catalysed by flavin prenyltransferase: PA1S_04735.
- Dopamine <=> 3,4-Dihydroxyphenylacetaldehyde. Dopamine + H2O + Oxygen <=> 3,4-Dihydroxyphenylacetaldehyde + Ammonia + Hydrogen peroxide (R04300, EC 1.4.3.4). Catalysed by monoamine oxidase: PA1S_02135.
- L-Tyrosine <=> 3-(4-Hydroxyphenyl)pyruvate. L-Tyrosine + 2-Oxoglutarate <=> 3-(4-Hydroxyphenyl)pyruvate + L-Glutamate (R00734, EC 2.6.1.1, 2.6.1.57, 2.6.1.9). Catalysed by aspartate aminotransferase: PA1S_22090; histidinol-phosphate aminotransferase: PA1S_09555, PA1S_12985, PA1S_24135; aromatic-amino-acid transaminase: PA1S_09650.
- Dimethylallyl diphosphate <=> tRNA containing 6-isopentenyladenosine. Dimethylallyl diphosphate + tRNA adenine <=> Diphosphate + tRNA containing 6-isopentenyladenosine (R01122, EC 2.5.1.75). Catalysed by tRNA dimethylallyltransferase: miaA (PA1S_26835).
- Dimethylallyl diphosphate <=> 1-Hydroxy-2-methyl-2-butenyl 4-diphosphate. Dimethylallyl diphosphate + 2 Oxidized ferredoxin + H2O <=> 1-Hydroxy-2-methyl-2-butenyl 4-diphosphate + 2 Reduced ferredoxin + 2 H+ (R08210, EC 1.17.7.4). Catalysed by 4-hydroxy-3-methylbut-2-en-1-yl diphosphate reductase: ispH.
- Menaquinone <=> Menaquinol. Menaquinone + H+ + NADH <=> Menaquinol + NAD+ (R02964, EC 1.6.5.2). Catalysed by NAD(P)H dehydrogenase (quinone): PA1S_19775, PA1S_19780, PA1S_22180, PA1S_26985; NAD(P)H dehydrogenase (quinone): PA1S_21670.
- (1R,6R)-1,4,5,5a,6,9-Hexahydrophenazine-1,6-dicarboxylate <=> (1R,10aS)-1,4,10,10a-Tetrahydrophenazine-1,6-dicarboxylate. (1R,6R)-1,4,5,5a,6,9-Hexahydrophenazine-1,6-dicarboxylate + Oxygen <=> (1R,10aS)-1,4,10,10a-Tetrahydrophenazine-1,6-dicarboxylate + Hydrogen peroxide (R11489, EC 1.10.3.16). Catalysed by dihydrophenazinedicarboxylate synthase: PA1S_03740, PA1S_16415.
- (1R,10aS)-1,4,10,10a-Tetrahydrophenazine-1,6-dicarboxylate <=> (5aS)-5,5a-Dihydrophenazine-1,6-dicarboxylate. (1R,10aS)-1,4,10,10a-Tetrahydrophenazine-1,6-dicarboxylate + Oxygen <=> (5aS)-5,5a-Dihydrophenazine-1,6-dicarboxylate + Hydrogen peroxide (R11490, EC 1.10.3.16). Catalysed by dihydrophenazinedicarboxylate synthase: PA1S_03740, PA1S_16415.
- Phenazine-1-carboxylate <=> 1-Hydroxyphenazine. Phenazine-1-carboxylate + NADH + Oxygen + H+ <=> 1-Hydroxyphenazine + NAD+ + CO2 + H2O (R11578, EC 1.14.13.218). Catalysed by 5-methylphenazine-1-carboxylate 1-monooxygenase: PA1S_03735.
- 2,3-Dihydroxybenzoate <=> Enterochelin. 6 ATP + 3 2,3-Dihydroxybenzoate + 3 L-Serine <=> Enterochelin + 6 AMP + 6 Diphosphate (R07644, EC 6.3.2.14). Catalysed by enterobactin synthetase component D / holo-[acyl-carrier protein] synthase: PA1S_20075.
- Isochorismate <=> Salicylate. Isochorismate <=> Salicylate + Pyruvate (R06602, EC 4.2.99.21). Catalysed by isochorismate pyruvate lyase: PA1S_03670.
- Phylloquinol <=> Phylloquinone. Phylloquinone + NADH + H+ <=> Phylloquinol + NAD+ (R03816, EC 1.6.5.2). Catalysed by NAD(P)H dehydrogenase (quinone): PA1S_19775, PA1S_19780, PA1S_22180, PA1S_26985; NAD(P)H dehydrogenase (quinone): PA1S_21670.
- Diacetyl <=> (S)-Acetoin. Diacetyl + NADH + H+ <=> (S)-Acetoin + NAD+ (R09078, EC 1.1.1.304). Catalysed by meso-butanediol dehydrogenase / (S,S)-butanediol dehydrogenase / diacetyl reductase: PA1S_04080.
- L-Valine <=> 3-Methyl-2-oxobutanoic acid. L-Valine + Pyruvate <=> 3-Methyl-2-oxobutanoic acid + L-Alanine (R01215, EC 2.6.1.66). Catalysed by alanine-synthesizing transaminase: PA1S_11275.
- L-Valine <=> 3-Methyl-2-oxobutanoic acid. L-Valine + H2O + NAD+ <=> 3-Methyl-2-oxobutanoic acid + Ammonia + NADH + H+ (R01434, EC 1.4.1.9). Catalysed by leucine dehydrogenase: PA1S_08225.
- L-Isoleucine <=> (S)-3-Methyl-2-oxopentanoic acid. L-Isoleucine + NAD+ + H2O <=> (S)-3-Methyl-2-oxopentanoic acid + Ammonia + NADH + H+ (R02196, EC 1.4.1.9). Catalysed by leucine dehydrogenase: PA1S_08225.
- 2-Oxoglutarate <=> Succinyl-CoA. 2-Oxoglutarate + CoA + NAD+ <=> Succinyl-CoA + CO2 + NADH + H+ (R08549, EC 1.2.1.105). Catalysed by 2-oxoglutarate dehydrogenase E1 component: PA1S_18090; dihydrolipoyl dehydrogenase: PA1S_14370, PA1S_18080, PA1S_26250; 2-oxoglutarate dehydrogenase E2 component (dihydrolipoamide succinyltransferase): PA1S_18085.
- L-Glutamate <=> 2-Oxoglutarate. 2 L-Glutamate + NADP+ <=> L-Glutamine + 2-Oxoglutarate + NADPH + H+ (R00114, EC 1.4.1.13). Catalysed by glutamate synthase (NADPH) large chain: gltB (PA1S_27300); glutamate synthase (NADPH) small chain: PA1S_27295.
- L-Glutamate <=> L-Glutamyl 5-phosphate. ATP + L-Glutamate <=> ADP + L-Glutamyl 5-phosphate (R00239, EC 2.7.2.11). Catalysed by glutamate 5-kinase: PA1S_24750.
- L-Glutamate <=> N-Acetyl-L-glutamate. Acetyl-CoA + L-Glutamate <=> CoA + N-Acetyl-L-glutamate (R00259, EC 2.3.1.1). Catalysed by glutamate N-acetyltransferase / amino-acid N-acetyltransferase: argJ (PA1S_23910); amino-acid N-acetyltransferase: PA1S_28165; N-acetylglutamate synthase: PA1S_24575.
- N-Acetyl-L-glutamate <=> N-Acetyl-L-glutamate 5-phosphate. ATP + N-Acetyl-L-glutamate <=> ADP + N-Acetyl-L-glutamate 5-phosphate (R02649, EC 2.7.2.8). Catalysed by acetylglutamate kinase: PA1S_28770.
- L-Glutamate + L-Aspartate 4-semialdehyde <=> 2-Oxoglutarate + L-2,4-Diaminobutanoate (R06977, EC 2.6.1.76). Catalysed by diaminobutyrate-2-oxoglutarate transaminase: PA1S_13560, PA1S_14575.
- Uroporphyrinogen I <=> Coproporphyrinogen I. Uroporphyrinogen I <=> Coproporphyrinogen I + 4 CO2 (R04972, EC 4.1.1.37). Catalysed by uroporphyrinogen decarboxylase: hemE.
- Protoporphyrin <=> Magnesium protoporphyrin. ATP + Protoporphyrin + Magnesium cation + H2O <=> ADP + Orthophosphate + Magnesium protoporphyrin + 2 H+ (R03877, EC 6.6.1.1). Catalysed by magnesium chelatase subunit I: PA1S_10690.
- Heme <=> Heme O. Heme + H2O + trans,trans-Farnesyl diphosphate <=> Heme O + Diphosphate (R07411, EC 2.5.1.141). Catalysed by heme o synthase: PA1S_00605, PA1S_19300.
- Heme O <=> Heme A. Heme O + H2O + 2 Acceptor <=> Heme A + 2 Reduced acceptor (R07412, EC 1.17.99.9). Catalysed by heme a synthase: PA1S_00600.
- Heme <=> Biliverdin-IX-delta. Heme + 3 Reduced acceptor + 3 Oxygen <=> Biliverdin-IX-delta + CO + Fe2+ + 3 Acceptor + 3 H2O (R11816, EC 1.14.99.58). Catalysed by heme oxygenase (biliverdin-IX-beta and delta-forming): PA1S_23245; heme oxygenase (biliverdin-IX-beta and delta-forming): PA1S_23840.
- 3-Phospho-D-glycerate <=> 3-Phospho-D-glyceroyl phosphate. ATP + 3-Phospho-D-glycerate <=> ADP + 3-Phospho-D-glyceroyl phosphate (R01512, EC 2.7.2.3). Catalysed by phosphoglycerate kinase: PA1S_02790.
- 3-Phospho-D-glycerate <=> 3-Phosphonooxypyruvate. 3-Phospho-D-glycerate + NAD+ <=> 3-Phosphonooxypyruvate + NADH + H+ (R01513, EC 1.1.1.95). Catalysed by D-3-phosphoglycerate dehydrogenase / 2-oxoglutarate reductase: PA1S_01590.
- Glycine <=> Hydrogen cyanide. Glycine + 2 Acceptor <=> Hydrogen cyanide + CO2 + 2 Reduced acceptor (R05704, EC 1.4.99.5). Catalysed by hydrogen cyanide synthase HcnA: PA1S_14765; hydrogen cyanide synthase HcnB: PA1S_14760; hydrogen cyanide synthase HcnC: PA1S_14755.
- L-Serine <=> Pyruvate. L-Serine <=> Pyruvate + Ammonia (R00220, EC 4.3.1.17, 4.3.1.19). Catalysed by L-serine dehydratase: PA1S_13395, PA1S_29075; threonine dehydratase: PA1S_01670, PA1S_19275, PA1S_22190.
- L-Serine <=> O-Phospho-L-serine. O-Phospho-L-serine + H2O <=> L-Serine + Orthophosphate (R00582, EC 3.1.3.3). Catalysed by phosphoserine phosphatase: PA1S_26910; phosphoserine / homoserine phosphotransferase: thrH.
- O-Phospho-L-serine <=> 3-Phosphonooxypyruvate. O-Phospho-L-serine + 2-Oxoglutarate <=> 3-Phosphonooxypyruvate + L-Glutamate (R04173, EC 2.6.1.52). Catalysed by phosphoserine aminotransferase: PA1S_09545.
- L-Serine <=> L-Cysteine. L-Serine + Hydrogen sulfide <=> L-Cysteine + H2O (R00891, EC 4.2.1.22). Catalysed by cystathionine beta-synthase: PA1S_02025.
- L-Serine <=> L-Cystathionine. L-Serine + L-Homocysteine <=> L-Cystathionine + H2O (R01290, EC 4.2.1.22). Catalysed by cystathionine beta-synthase: PA1S_02025.
- L-Cystathionine <=> L-Cysteine. L-Cystathionine + H2O <=> L-Cysteine + Ammonia + 2-Oxobutanoate (R01001, EC 4.4.1.1). Catalysed by cystathionine gamma-lyase: PA1S_02030.
- L-Homocysteine <=> L-Methionine. 5-Methyltetrahydrofolate + L-Homocysteine <=> Tetrahydrofolate + L-Methionine (R00946, EC 2.1.1.13). Catalysed by 5-methyltetrahydrofolate--homocysteine methyltransferase: PA1S_16735.
- 2-(2'-Methylthio)ethylmalic acid <=> 3-(2'-Methylthio)ethylmalic acid (R08620, EC 4.2.1.170). Catalysed by 3-isopropylmalate/(R)-2-methylmalate dehydratase large subunit: PA1S_09760.
- 2-Oxo-5-methylthiopentanoic acid <=> Homomethionine. 2-Oxo-5-methylthiopentanoic acid + L-Amino acid <=> Homomethionine + 2-Oxo acid (R08622, EC 2.6.1.-). Catalysed by branched-chain amino acid aminotransferase: PA1S_27185.
- L-Homocysteine <=> L-Methionine. 5-Methyltetrahydropteroyltri-L-glutamate + L-Homocysteine <=> Tetrahydropteroyltri-L-glutamate + L-Methionine (R04405, EC 2.1.1.14). Catalysed by 5-methyltetrahydropteroyltriglutamate--homocysteine methyltransferase: PA1S_16295.
- D-Glycerate <=> 2-Phospho-D-glycerate. D-Glycerate + ATP <=> 2-Phospho-D-glycerate + ADP (R08572, EC 2.7.1.165). Catalysed by glycerate 2-kinase: PA1S_20695; glycerate 2-kinase: PA1S_18530.
- 2-Phospho-D-glycerate <=> Phosphoenolpyruvate. 2-Phospho-D-glycerate <=> Phosphoenolpyruvate + H2O (R00658, EC 4.2.1.11). Catalysed by enolase 1/2/3: eno (PA1S_07235).
- 2-Phospho-D-glycerate <=> 3-Phospho-D-glycerate (R01518, EC 5.4.2.12). Catalysed by 2,3-bisphosphoglycerate-independent phosphoglycerate mutase: PA1S_27775.
- Ammonia <=> Carbamoyl phosphate. ATP + Ammonia + HCO3- <=> ADP + Carbamoyl phosphate + H2O (R00150, EC 2.7.2.2). Catalysed by carbamate kinase: PA1S_28005.
- Ammonia <=> L-Glutamine. L-Glutamine + H2O <=> L-Glutamate + Ammonia (R00256, EC 3.5.1.2, 3.5.1.38, 6.3.5.5). Catalysed by glutaminase: PA1S_17825; carbamoyl-phosphate synthase large subunit: carB; carbamoyl-phosphate synthase small subunit: PA1S_25800; glutamin-(asparagin-)ase: PA1S_19220.
- L-Proline <=> (S)-1-Pyrroline-5-carboxylate. L-Proline + NAD+ <=> (S)-1-Pyrroline-5-carboxylate + NADH + H+ (R01248, EC 1.5.1.2). Catalysed by pyrroline-5-carboxylate reductase: PA1S_01995.
- L-Proline <=> (S)-1-Pyrroline-5-carboxylate. L-Proline + NADP+ <=> (S)-1-Pyrroline-5-carboxylate + NADPH + H+ (R01251, EC 1.5.1.2). Catalysed by pyrroline-5-carboxylate reductase: PA1S_01995.
- L-Proline <=> (S)-1-Pyrroline-5-carboxylate. L-Proline + Quinone <=> (S)-1-Pyrroline-5-carboxylate + Hydroquinone (R01253, EC 1.5.5.2). Catalysed by RHH-type transcriptional regulator, proline utilization regulon repressor / proline dehydrogenase / delta 1-pyrroline-5-carboxylate dehydrogenase: PA1S_22745.
- ATP + Glycerol <=> ADP + sn-Glycerol 3-phosphate (R00847, EC 2.7.1.30). Catalysed by glycerol kinase: glpK (PA1S_07500), PA1S_07515, PA1S_18590.
- Links D-Glyceraldehyde and D-Glycerate. D-Glyceraldehyde + NAD+ + H2O <=> D-Glycerate + NADH + H+ (R01752, EC 1.2.1.3). Catalysed by aldehyde dehydrogenase (NAD+): PA1S_26595.
- Links Triacylglycerol and 1,2-Diacyl-sn-glycerol. Triacylglycerol + H2O <=> 1,2-Diacyl-sn-glycerol + Fatty acid (R02250, EC 3.1.1.3). Catalysed by triacylglycerol lipase: PA1S_11100, PA1S_26165.
- CDP-diacylglycerol <=> Phosphatidylserine. CDP-diacylglycerol + L-Serine <=> CMP + Phosphatidylserine (R01800, EC 2.7.8.8). Catalysed by CDP-diacylglycerol---serine O-phosphatidyltransferase: PA1S_25460.
